Unassigned in Salmonella enterica subsp enterica serovar Enteritidis str 639672 50
Subsystem of AGORA2 Salmonella enterica subsp enterica serovar Enteritidis str 639672 50, a genome-scale metabolic model of Salmonella enterica subsp enterica serovar Enteritidis str 639672 50, version 2.01. It holds 6 reactions and 12 genes.

reaction | equation | compartment | EC | gene rule | PMID
OAADC: Oxaloacetate Decarboxylase | H+ + Oxaloacetate → CO2 + Pyruvate | cytosol | 1.1.1.38, 1.1.1.40, 4.1.1.-, 4.1.1.3 | (SEEE7250_RS27800 or SEEE7250_RS37105 or SEEE7250_RS46085) or (SEEE7250_RS43830 or SEEE7250_RS37100) or (SEEE7250_RS37095 or SEEE7250_RS43825) | -
r0318i: Propanoate:CoA ligase (AMP-forming) irreversible | ATP + H+ + Propionate → Propinol adenylate + Diphosphate | cytosol | - | SEEE7250_RS30630 | -
r0220: Propinol Adenylate:Coa Ligase (AMP-Forming) Ec:6.2.1.17 Ec:6.2.1.1 | Propinol adenylate + CoA ⇌ AMP + H+ + Propanoyl-CoA | cytosol | 6.2.1.17 | SEEE7250_RS30630 | -
r0339: ATP:(R)-Glycerate 3-Phosphotransferase Ec:2.7.1.31 | ATP + D-glycerate → 3-Phospho-D-glycerate + ADP + H+ | cytosol | 2.7.1.31 | SEEE7250_RS31700 or SEEE7250_RS35170 or SEEE7250_RS29545 | -
r0422: Isocitrate:NADP+ Oxidoreductase (Decarboxylating) Ec:1.1.1.42 | Isocitrate + NADP+ ⇌ oxalatosuccinate(3-) + H+ + NADPH | cytosol | 1.1.1.42 | SEEE7250_RS41670 | -
r0082: Oxalosuccinate:NADP+ Oxidoreductase (Decarboxylating) Ec:1.1.1.42 | oxalatosuccinate(3-) + H+ → 2-Oxoglutarate + CO2 | cytosol | 1.1.1.42 | SEEE7250_RS41670 | -